Lactobacillus rhamnosus strain Lrh26 (Tjmoutinho/Lactobacillus): Sphingolipid metabolism
Organism: Lacticaseibacillus rhamnosus
4 reactions and 3 genes.
The model file names no subsystems; reactions are grouped by the subsystem or pathway that their identifiers have in BiGG, VMH, KEGG or MetaCyc, so a group may be only a fragment of its pathway.

reaction | equation | compartment | EC | gene rule | PMID
rxn11567_c: beta-D-Galactosyl-1,4-beta-D-glucosylceramide galactohydrolase | H2O + LacCer ⇌ Galactose + Glucocerebroside | cytosol | 3.2.1.23 | 47715_._142_._peg_._1974 | -
rxn02409_c: beta-D-Galactosyl-1,4-beta-D-glucosylceramide galactohydrolase | H2O + LacCer ⇌ beta D-Galactose + Glucocerebroside | cytosol | 3.2.1.23 | 47715_._142_._peg_._1974 | -
rxn01844_c: Sphingomyelin cholinephosphohydrolase | H2O + Sphingomyelin ⇌ H+ + Ceramide + Phosphocholine | cytosol | 3.1.4.12 | 47715_._142_._peg_._648 | -
rxn02821_c: Acylneuraminyl hydrolase | Neu5Ac + Cerebroside ⇌ H2O + GM4 | cytosol | 3.2.1.18 | 47715_._142_._peg_._1471 | -